A KEGG organism pathway
Organism: Anabaena sp. YBS01 (Prokaryotes > Bacteria > Cyanobacteriota > Anabaena)
Genes are placed on KEGG's reference pathway by orthology. The organism may not use every step.
Only part of this genome's gene assignments is listed here.

Genes:
ligA (EH233_12725): DNA ligase (NAD+) [K01972; EC 6.5.1.2]
polA (EH233_25725): DNA polymerase I [K02335; EC 2.7.7.7]
pcrA (EH233_06440): ATP-dependent DNA helicase UvrD/PcrA/SRS2 [K03657; EC 5.6.2.4]
uvrA (EH233_11285): excinuclease ABC subunit A [K03701]
uvrB (EH233_01955): excinuclease ABC subunit B [K03702]
uvrC (EH233_01700): excinuclease ABC subunit C [K03703]
mfd (EH233_14170): transcription-repair coupling factor (superfamily II helicase) [K03723; EC 5.6.2.4]

The pathway described above: Nucleotide excision repair - Anabaena sp. YBS01
KEGG pathway ann03420
Class: Genetic Information Processing > Replication and repair
